A KEGG organism pathway
Organism: Curtobacterium sp. SGAir0471 (Prokaryotes > Bacteria > Actinomycetota > Curtobacterium)
The steps and any description are KEGG's general ones. This genome's genes are matched to them by orthology.

Reactions:
* Acetoacetyl-CoA + Acetyl-CoA => (S)-3-Hydroxy-3-methylglutaryl-CoA. (S)-3-Hydroxy-3-methylglutaryl-CoA + CoA <=> Acetyl-CoA + H2O + Acetoacetyl-CoA (R01978, EC 2.3.3.10). Catalysed by hydroxymethylglutaryl-CoA synthase: C1N91_13295.
* Acetoacetate => Acetone. Acetoacetate <=> Acetone + CO2 (R01366, EC 4.1.1.4). Catalysed by acetoacetate decarboxylase: C1N91_09425.
* Succinate semialdehyde => Succinate. Succinate semialdehyde + NAD+ + H2O <=> Succinate + NADH + H+ (R00713, EC 1.2.1.16). Catalysed by succinate-semialdehyde dehydrogenase / glutarate-semialdehyde dehydrogenase: C1N91_10815.
* Succinate semialdehyde => Succinate. Succinate semialdehyde + NADP+ + H2O <=> Succinate + NADPH + H+ (R00714, EC 1.2.1.16, 1.2.1.79). Catalysed by succinate-semialdehyde dehydrogenase / glutarate-semialdehyde dehydrogenase: C1N91_10815.
* Succinate <=> Fumarate. Quinone + Succinate <=> Hydroquinone + Fumarate (R02164, EC 1.3.5.1). Catalysed by succinate dehydrogenase flavoprotein subunit: C1N91_10720; succinate dehydrogenase iron-sulfur subunit: C1N91_10725; succinate dehydrogenase cytochrome b subunit: sdhC (C1N91_10710); succinate dehydrogenase membrane anchor subunit: sdhD (C1N91_10715).
* Pyruvate => (S)-2-Acetolactate. (S)-2-Acetolactate + CO2 <=> 2 Pyruvate (R00226, EC 2.2.1.6). Catalysed by acetolactate synthase I/II/III large subunit: C1N91_10175; acetolactate synthase I/III small subunit: C1N91_10170.
* Diacetyl => (S)-Acetoin. Diacetyl + NADH + H+ <=> (S)-Acetoin + NAD+ (R09078, EC 1.1.1.304). Catalysed by meso-butanediol dehydrogenase / (S,S)-butanediol dehydrogenase / diacetyl reductase: C1N91_15775.
* (S)-Acetoin <=> (S,S)-Butane-2,3-diol. (S,S)-Butane-2,3-diol + NAD+ <=> (S)-Acetoin + NADH + H+ (R03707, EC 1.1.1.76). Catalysed by meso-butanediol dehydrogenase / (S,S)-butanediol dehydrogenase / diacetyl reductase: C1N91_15775.
* (S)-3-Hydroxybutanoyl-CoA <=> Acetoacetyl-CoA. (S)-3-Hydroxybutanoyl-CoA + NADP+ <=> Acetoacetyl-CoA + NADPH + H+ (R01976, EC 1.1.1.157). Catalysed by 3-hydroxybutyryl-CoA dehydrogenase: C1N91_09420.
* meso-2,3-Butanediol <=> (R)-Acetoin. meso-2,3-Butanediol + NAD+ <=> (R)-Acetoin + NADH + H+ (R10505, EC 1.1.1.-). Catalysed by meso-butanediol dehydrogenase / (S,S)-butanediol dehydrogenase / diacetyl reductase: C1N91_15775.

This pathway is Butanoate metabolism - Curtobacterium sp. SGAir0471.
KEGG pathway cug00650
Class: Metabolism > Carbohydrate metabolism
